1400147.3 (emmamglass/ProbioticsAndWomensHealth): Fatty acid elongation
Organism: Enterobacter cloacae UCI 24
18 reactions and 9 genes.
The model file names no subsystems; reactions are grouped by the subsystem or pathway that their identifiers have in BiGG, VMH, KEGG or MetaCyc, so a group may be only a fragment of its pathway.
Identifiers like ecln:ECNIH4_21675 are KEGG genes, often of other species, which seem to stand in for this genome's matching genes.

reaction | equation | compartment | EC | gene rule | PMID
rxn19982_c: 3-ketoacyl-CoA thiolase | 3-Oxododecanoyl-CoA + CoA <=> Acetyl-CoA + Decanoyl-CoA | cytosol | 2.3.1.16 | ecln:ECNIH4_21675 or ecln:ECNIH4_06900 | -
rxn19980_c: Acetyl-Coa C-Acyltransferase, Putative / 3-Ketoacyl-Coa Thiolase, Putative | Acetyl-CoA + Butyryl-CoA <=> 3-Oxohexanoyl-CoA + CoA | cytosol | 2.3.1.16, 2.3.1.9 | ecln:ECNIH4_21675 or ecln:ECNIH4_13440 or ecln:ECNIH4_04585 or ecln:ECNIH4_06900 | -
rxn34734_c: 3-Hydroxyacyl-Coa Dehydrogenase (C6:0) | NADH + H+ + 3-Oxohexanoyl-CoA <=> NAD + (S)-Hydroxyhexanoyl-CoA | cytosol | 1.1.1.211, 1.1.1.35 | eno:ECENHK_21130 or ecln:ECNIH4_06905 | -
rxn34728_c: Enoyl-Coa Hydratase (C6:0) | (S)-Hydroxyhexanoyl-CoA <=> H2O + (2E)-Hexenoyl-CoA | cytosol | 4.2.1.-, 4.2.1.17, 4.2.1.74 | eno:ECENHK_21130 or ecln:ECNIH4_06905 or dex:HWD60_13890 or ecln:ECNIH4_12395 | -
rxn19979_c: 3-ketoacyl-CoA thiolase | 3-Oxopalmitoyl-CoA + CoA <=> Acetyl-CoA + Myristoyl-CoA | cytosol | 2.3.1.155, 2.3.1.16 | ecln:ECNIH4_21675 or ecln:ECNIH4_06900 | -
rxn19989_c: Acetyl-Coa C-Acyltransferase, Putative / 3-Ketoacyl-Coa Thiolase, Putative | Acetyl-CoA + Hexanoyl-CoA <=> 3-Oxooctanoyl-CoA + CoA | cytosol | 2.3.1.16 | ecln:ECNIH4_21675 or ecln:ECNIH4_06900 | -
rxn34735_c: 3-Hydroxyacyl-Coa Dehydrogenase (C8:0) | NADH + H+ + 3-Oxooctanoyl-CoA <=> (S)-Hydroxyoctanoyl-CoA + NAD | cytosol | 1.1.1.211, 1.1.1.35 | eno:ECENHK_21130 or ecln:ECNIH4_06905 | -
rxn34729_c: Enoyl-Coa Hydratase (C8:0) | (S)-Hydroxyoctanoyl-CoA <=> H2O + (2E)-Octenoyl-CoA | cytosol | 4.2.1.17, 4.2.1.74 | eno:ECENHK_21130 or ecln:ECNIH4_06905 or pset:THL1_3536 or dex:HWD60_13890 or ecln:ECNIH4_12395 | -
rxn19986_c: 3-ketoacyl-CoA thiolase | 3-Oxotetradecanoyl-CoA + CoA <=> Acetyl-CoA + Lauroyl-CoA | cytosol | 2.3.1.16 | ecln:ECNIH4_21675 or ecln:ECNIH4_06900 | -
rxn19988_c: 3-ketoacyl-CoA thiolase | 3-Oxodecanoyl-CoA + CoA <=> Acetyl-CoA + Octanoyl-CoA | cytosol | 2.3.1.16 | ecln:ECNIH4_21675 or ecln:ECNIH4_06900 | -
rxn34730_c: Enoyl-Coa Hydratase (C10:0) | (S)-Hydroxydecanoyl-CoA <=> H2O + (2E)-Decenoyl-CoA | cytosol | 4.2.1.17, 4.2.1.74 | eno:ECENHK_21130 or ecln:ECNIH4_06905 or pset:THL1_3536 or dex:HWD60_13890 or ecln:ECNIH4_12395 | -
rxn34737_c: 3-Hydroxyacyl-Coa Dehydrogenase (C12:0) | NADH + H+ + 3-Oxododecanoyl-CoA <=> (S)-3-Hydroxydodecanoyl-CoA + NAD | cytosol | 1.1.1.211, 1.1.1.35 | eno:ECENHK_21130 or ecln:ECNIH4_06905 | -
rxn34731_c: Enoyl-Coa Hydratase (C12:0) | (S)-3-Hydroxydodecanoyl-CoA <=> H2O + (2E)-Dodecenoyl-CoA | cytosol | 4.2.1.17, 4.2.1.74 | eno:ECENHK_21130 or ecln:ECNIH4_06905 or pset:THL1_3536 or dex:HWD60_13890 or ecln:ECNIH4_12395 | -
rxn34738_c: 3-Hydroxyacyl-Coa Dehydrogenase (C14:0) | NADH + H+ + 3-Oxotetradecanoyl-CoA <=> (S)-3-Hydroxytetradecanoyl-CoA + NAD | cytosol | 1.1.1.211, 1.1.1.35 | eno:ECENHK_21130 or ecln:ECNIH4_06905 | -
rxn34732_c: Enoyl-Coa Hydratase (C14:0) | (S)-3-Hydroxytetradecanoyl-CoA <=> H2O + (2E)-Tetradecenoyl-CoA | cytosol | 4.2.1.17, 4.2.1.74 | eno:ECENHK_21130 or ecln:ECNIH4_06905 or pset:THL1_3536 or dex:HWD60_13890 or ecln:ECNIH4_12395 | -
rxn34739_c: 3-Hydroxyacyl-Coa Dehydrogenase (C16:0) | NADH + H+ + 3-Oxopalmitoyl-CoA <=> (S)-3-Hydroxyhexadecanoyl-CoA + NAD | cytosol | 1.1.1.211, 1.1.1.35 | eno:ECENHK_21130 or ecln:ECNIH4_06905 | -
rxn34733_c: Enoyl-Coa Hydratase (C16:0) | (S)-3-Hydroxyhexadecanoyl-CoA <=> H2O + (2E)-Hexadecenoyl-CoA | cytosol | 4.2.1.17, 4.2.1.74 | eno:ECENHK_21130 or ecln:ECNIH4_06905 or pset:THL1_3536 or dex:HWD60_13890 or ecln:ECNIH4_12395 | -
rxn06216_c: (3S)-3-Hydroxyacyl-CoA hydro-lyase | (S)-3-Hydroxyacyl-CoA <=> trans-2-Enoyl-CoA + H2O | cytosol | 4.2.1.-, 4.2.1.134, 4.2.1.17 | dex:HWD60_13890 | -